One subsystem of AGORA2 Escherichia coli 53638, a genome-scale metabolic model of Escherichia coli 53638, version 2.01: 14 reactions and 18 genes.

1. Erythrose 4-phosphate dehydrogenase, EC 1.2.1.72
   D-Erythrose 4-phosphate + H2O + NAD+ ⇌ 4-Phospho-D-erythronate + 2 H+ + NADH  (cytosol)
   Genes: 344610.7.5076.peg

2. Erythronate 4-phosphate (4per) dehydrogenase, EC 1.1.1.290
   4-Phospho-D-erythronate + NAD+ ⇌ H+ + NADH + 2-Oxo-3-hydroxy-4-phosphobutanoate  (cytosol)
   Genes: 344610.7.3999_3.peg

3. O-Phospho-4-hydroxy-L-threonine:2-oxoglutarate aminotransferase, EC 2.6.1.52
   L-glutamate + 2-Oxo-3-hydroxy-4-phosphobutanoate ⇌ 2-Oxoglutarate + O-Phospho-4-hydroxy-L-threonine  (cytosol)
   Genes: 344610.7.753.peg

4. 4-Hydroxy-L-threonine synthase, EC 4.2.3.1
   H2O + O-Phospho-4-hydroxy-L-threonine → 4-Hydroxy-L-threonine + phosphate  (cytosol)
   Genes: WP_000781063.1 or EC53638_RS06840

5. NAD-dependent threonine 4-phosphate dehydrogenase, EC 1.1.1.262
   NAD+ + O-Phospho-4-hydroxy-L-threonine ⇌ 2-Amino-3-oxo-4-phosphonooxybutyrate + H+ + NADH  (cytosol)
   Genes: 344610.7.1688_6.peg

6. 4-hydroxythreonine-4-phosphate dehydrogenase, EC 1.1.1.262
   2-Amino-3-oxo-4-phosphonooxybutyrate + H+ → 3-Amino-2-oxopropyl phosphate + CO2  (cytosol)
   Genes: WP_000241259.1 or EC53638_RS06585

7. pyridoxine 5-phosphate synthase, EC 2.6.99.2
   3-Amino-2-oxopropyl phosphate + 1-deoxy-D-xylulose 5-phosphate → 2 H2O + H+ + Pyridoxine 5-phosphate + phosphate  (cytosol)
   Genes: 344610.7.3684.peg

8. Pyridoxine 5-Phosphate Oxidase, EC 1.4.3.5
   O2 + Pyridoxine 5-phosphate → Hydrogen peroxide + Pyridoxal 5-phosphate  (cytosol)
   Genes: 344610.7.5286.peg

9. pyridoxine 5-phosphate oxidase (anaerboic, EC 1.4.3.5
   NAD+ + Pyridoxine 5-phosphate → H+ + NADH + Pyridoxal 5-phosphate  (cytosol)

10. 4-(phosphonooxy)threonine:NAD oxidoreductase
   NAD+ + O-Phospho-4-hydroxy-L-threonine ⇌ 3-Amino-2-oxopropyl phosphate + CO2 + NADH  (cytosol)
   Genes: WP_000241259.1 or EC53638_RS06585

11. Pyridoxamine Kinase, EC 2.7.1.35
   ATP + Pyridoxamine → ADP + H+ + Pyridoxamine 5-phosphate  (cytosol)
   Genes: (EC53638_RS24590 or EC53638_RS17700 or WP_000789751.1) or (EC53638_RS06845 or WP_000241660.1)

12. Pyridoxamine 5-Phosphate Oxidase, EC 1.4.3.5
   H2O + O2 + Pyridoxamine 5-phosphate → Hydrogen peroxide + Ammonium + Pyridoxal 5-phosphate  (cytosol)
   Genes: EC53638_RS24600

13. Pyridoxal Kinase, EC 2.7.1.35
   ATP + Pyridoxal → ADP + H+ + Pyridoxal 5-phosphate  (cytosol)
   Genes: 344610.7.3915_11.peg or 344610.7.5284_11.peg

14. Pyridoxine Kinase, EC 2.7.1.35
   ATP + Pyridoxine → ADP + H+ + Pyridoxine 5-phosphate  (cytosol)
   Genes: (WP_000789751.1 or EC53638_RS17700 or EC53638_RS24590) or (EC53638_RS06845 or WP_000241660.1)

Subsystem: Vitamin B6 metabolism